One subsystem of P1_B6 (Mvgnu/glyclact), a genome-scale metabolic model of an organism or community that the file does not name: 16 reactions and 19 genes.
The model file names no subsystems; reactions are grouped by the subsystem or pathway that their identifiers have in BiGG, VMH, KEGG or MetaCyc, so a group may be only a fragment of its pathway.

1. 4-(2-Aminoethyl)-1,2-benzenediol:oxygen oxidoreductase(deaminating)(flavin-containing), EC 1.4.3.21, 1.4.3.4, 1.4.9.2, 1.4.99.4
   Dopamine + H2O + O2 → 3,4-Dihydroxyphenylacetaldehyde + Hydrogen peroxide + Ammonium  (periplasm)

2. Allantoinase, EC 3.5.2.5
   Allantoin + H2O → Allantoate + H+  (cytosol)

3. Carbamate kinase, EC 2.7.2.2
   ATP + CO2 + Ammonium ⇌ ADP + Carbamoyl phosphate + 2 H+  (cytosol)
   Genes: ODOCAPHA_03568 or ODOCAPHA_03983

4. Carboxylic acid dissociation
   CO2 + H2O ⇌ Carbonic acid  (cytosol)
   Genes: ODOCAPHA_03210

5. NADH:flavorubredoxin oxidoreductase, EC 1.7.1.14
   H+ + Nicotinamide adenine dinucleotide - reduced + 2 Nitric oxide → H2O + Nitrous oxide + Nicotinamide adenine dinucleotide  (cytosol)
   Genes: ODOCAPHA_04167 or (ODOCAPHA_04166 and ODOCAPHA_04167)

6. Nitrous oxide reductase (nadh), EC 1.7.99.6
   H+ + Nitrous oxide + Nicotinamide adenine dinucleotide - reduced → H2O + Nitrogen + Nicotinamide adenine dinucleotide  (cytosol)
   Genes: ODOCAPHA_02310

7. Nitrate reductase (Ubiquinol-8)
   Nitrate [periplasm] + Ubiquinol-8 [cytosol] → H2O [periplasm] + Nitrite [periplasm] + Ubiquinone-8 [cytosol]
   Genes: ODOCAPHA_02433 and ODOCAPHA_02434 and ODOCAPHA_02435 and ODOCAPHA_02436 and ODOCAPHA_02437

8. Nitrite Reductase (Ubiquinole-8, periplasm)
   2 H+ [periplasm] + Nitrite [periplasm] + 3 Ubiquinol-8 [cytosol] → 2 H2O [periplasm] + Ammonium [periplasm] + 3 Ubiquinone-8 [cytosol]
   Genes: (ODOCAPHA_04381 and ODOCAPHA_04382 and ODOCAPHA_04384) or (ODOCAPHA_04381 and ODOCAPHA_04382 and ODOCAPHA_04383 and ODOCAPHA_04384)

9. Nitrite Reductase (Menaquinole-8, periplasm)
   2 H+ [periplasm] + 3 Menaquinol 8 [cytosol] + Nitrite [periplasm] → 2 H2O [periplasm] + 3 Menaquinone 8 [cytosol] + Ammonium [periplasm]
   Genes: (ODOCAPHA_04381 and ODOCAPHA_04382 and ODOCAPHA_04384) or (ODOCAPHA_04381 and ODOCAPHA_04382 and ODOCAPHA_04383 and ODOCAPHA_04384)

10. Nitrate reductase (Menaquinol-8) (periplasm), EC 1.7.99.4
   Menaquinol 8 [cytosol] + Nitrate [periplasm] → H2O [periplasm] + Menaquinone 8 [cytosol] + Nitrite [periplasm]
   Genes: (ODOCAPHA_02433 and ODOCAPHA_02434 and ODOCAPHA_02437) or (ODOCAPHA_02433 and ODOCAPHA_02434 and ODOCAPHA_02437 and ODOCAPHA_02438)

11. Nitric oxide dioxygenase, EC 1.14.12.17
   Nicotinamide adenine dinucleotide - reduced + 2 Nitric oxide + 2 O2 → H+ + Nicotinamide adenine dinucleotide + 2 Nitrate  (cytosol)
   Genes: ODOCAPHA_03722

12. Nitric oxide dioxygenase, EC 1.14.12.17
   Nicotinamide adenine dinucleotide phosphate - reduced + 2 Nitric oxide + 2 O2 → H+ + Nicotinamide adenine dinucleotide phosphate + 2 Nitrate  (cytosol)
   Genes: ODOCAPHA_03722

13. Tyramine:oxygen oxidoreductase(deaminating)(flavin-containing) (periplasm), EC 1.4.3.21, 1.4.3.22, 1.4.3.4, 1.4.9.2, 1.4.99.4
   H2O + O2 + Tyramine → 4-Hydroxyphenylacetaldehyde + Hydrogen peroxide + Ammonium  (periplasm)

14. Ureidoglycolate hydrolase, EC 3.5.1.116, 3.5.3.19
   H2O + 2 H+ + (-)-Ureidoglycolate → CO2 + Glyoxylate + 2 Ammonium  (cytosol)

15. Urea carboxylase, EC 6.3.4.6
   ATP + Bicarbonate + Urea ⇌ ADP + Allophanate + H+ + Phosphate  (cytosol)
   Genes: ODOCAPHA_00044

16. Allophanate hydrolase, EC 3.5.1.54
   Allophanate + H2O + 3 H+ → 2 CO2 + 2 Ammonium  (cytosol)
   Genes: ODOCAPHA_00043 or ODOCAPHA_00044 or (ODOCAPHA_00043 and ODOCAPHA_00044)

Subsystem: Nitrogen metabolism